A KEGG organism pathway
Organism: Pseudomonas sp. W03 (Prokaryotes > Bacteria > other Gammaproteobacteria > Pseudomonas)
Derived from the reference map by orthology, which does not show that the pathway is active here.

Interactions and regulation (reference wiring, genes placed by orthology)
C18G peptide activates SD196_09680 [phoQ].
SD196_09680 [phoQ] activates SD196_09675 [phoP].
SD196_09675 [phoP] induces expression of arnB, arnC, arnA, arnD, arnT, arnE and arnF.
SD196_19610 [cpxR] induces expression of amiB, SD196_18250 [ldtA_B_C_E], SD196_06450 [degP], SD196_00940 [dsbA] and SD196_19465 [PPIA].
mexA/SD196_04240 [acrA]/SD196_22670 [acrA] binds SD196_02045 [acrB]/SD196_04245 [acrB]/SD196_22675 [acrB].
The complex of mexA/SD196_04240 [acrA]/SD196_22670 [acrA] + SD196_02045 [acrB]/SD196_04245 [acrB]/SD196_22675 [acrB] binds SD196_11135 [tolC]/SD196_18065 [tolC]/SD196_24570 [tolC].
lpxA activates KDO2-lipid A.

Genes
SD196_09680: ATP-binding protein [K07637; EC 2.7.13.3]
SD196_09675: response regulator [K07660]
arnB (SD196_04860): (GenBank) UDP-4-amino-4-deoxy-L-arabinose aminotransferase [K07806; EC 2.6.1.87]
arnC (SD196_04855): (GenBank) undecaprenyl-phosphate 4-deoxy-4-formamido-L-arabinose transferase [K10012; EC 2.4.2.53]
arnA (SD196_04850): (GenBank) bifunctional UDP-4-amino-4-deoxy-L-arabinose formyltransferase/UDP-glucuronic acid oxidase ArnA [K10011; EC 2.1.2.13, 1.1.1.305]
arnD (SD196_04845): (GenBank) 4-deoxy-4-formamido-L-arabinose-phosphoundecaprenol deformylase [K13014; EC 3.5.1.-]
arnT (SD196_04840): (GenBank) lipid IV(A) 4-amino-4-deoxy-L-arabinosyltransferase [K07264; EC 2.4.2.43]
arnE (SD196_04835): (GenBank) 4-amino-4-deoxy-L-arabinose-phosphoundecaprenol flippase subunit ArnE [K12962]
arnF (SD196_04830): (GenBank) 4-amino-4-deoxy-L-arabinose-phosphoundecaprenol flippase subunit ArnF [K12963]
SD196_07250: phosphoethanolamine--lipid A transferase [K03760; EC 2.7.8.43]
SD196_19610: response regulator transcription factor [K07662]
amiB (SD196_24415): (GenBank) N-acetylmuramoyl-L-alanine amidase AmiB [K01448; EC 3.5.1.28]
SD196_18250: L,D-transpeptidase family protein [K19236]
SD196_06450: DegQ family serine endoprotease [K04771; EC 3.4.21.107]
SD196_00940: thiol:disulfide interchange protein DsbA/DsbL [K03673; EC 1.8.4.15]
SD196_19465: peptidylprolyl isomerase [K03767; EC 5.2.1.8]
mexA (SD196_02040): (GenBank) multidrug efflux RND transporter periplasmic adaptor subunit MexA [K03585]
SD196_04240: efflux RND transporter periplasmic adaptor subunit [K03585]
SD196_22670: efflux RND transporter periplasmic adaptor subunit [K03585]
SD196_02045: efflux RND transporter permease subunit [K18138]
SD196_04245: efflux RND transporter permease subunit [K18138]
SD196_22675: multidrug efflux RND transporter permease subunit [K18138]
SD196_11135: TolC family outer membrane protein [K12340]
SD196_18065: TolC family protein [K12340]
SD196_24570: TolC family outer membrane protein [K12340]
lpxA (SD196_20515): (GenBank) acyl-ACP--UDP-N-acetylglucosamine O-acyltransferase [K00677; EC 2.3.1.129]
mprF (SD196_20265): (GenBank) bifunctional lysylphosphatidylglycerol flippase/synthetase MprF [K14205; EC 2.3.2.3]

This pathway is Cationic antimicrobial peptide (CAMP) resistance - Pseudomonas sp. W03.
KEGG pathway pswo01503
Class: Human Diseases > Drug resistance: antimicrobial

Cationic antimicrobial peptides (CAMPs) play an important role in host defense against microbial infection and are key components of the innate immune response. These are found among all classes of life ranging from prokaryotes to humans. In addition to the natural peptides, thousands of synthetic variants have been produced. CAMPs weaken the integrity of the bacterial inner and outer membranes and subsequently kill bacterial cells. On the other hand, bacteria have developed a number of mechanisms against CAMPs. These resistance mechanisms include decreased affinity to CAMPs by substitution of anionic cell surface constituents with cationic molecules; biosynthesis and crosslinking of cell envelope components; external trapping mechanisms that bind or neutralize the CAMPs by direct secretion of proteins, or the release of CAMPs binding molecules from the host cell surface; membrane efflux pumps; and production of peptidases.
